Peptide metabolism in Yersinia enterocolitica subsp palearctica 647 5307
Subsystem of AGORA2 Yersinia enterocolitica subsp palearctica 647 5307, a genome-scale metabolic model of Yersinia enterocolitica subsp palearctica 647 5307, version 2.01. It holds 18 reactions and 8 genes.

1. Hydrolysis of L-alanyl-L-aspartate (ALAASP1c), EC 3.4.11.23
   L-alanyl-L-aspartate + H2O <=> L-alanine + L-aspartate  (cytosol)
   Genes: (YEPA_RS20940 or YEPA_RS18310 or YEPA_RS10090) or YEPA_RS08400 or YEPA_RS13105 or YEPA_RS04480 or YEPA_RS17185 or YEPA_RS02150

2. Hydrolysis of L-alanyl-L-glutamine (ALAGLN1c), EC 3.4.11.23
   L-alanyl-L-glutamine + H2O <=> L-alanine + L-glutamine  (cytosol)
   Genes: (YEPA_RS20940 or YEPA_RS18310 or YEPA_RS10090) or YEPA_RS08400 or YEPA_RS13105 or YEPA_RS04480 or YEPA_RS17185 or YEPA_RS02150

3. Hydrolysis of L-alanyl-L-glutamate (ALAGLU1c), EC 3.4.11.23
   L-alanyl-L-glutamate + H2O <=> L-alanine + L-glutamate  (cytosol)
   Genes: (YEPA_RS18310 or YEPA_RS20940 or YEPA_RS10090) or YEPA_RS08400 or YEPA_RS13105 or YEPA_RS04480 or YEPA_RS17185 or YEPA_RS02150

4. Hydrolysis of L-alanylglycine (ALAGLY1c), EC 3.4.11.23
   L-alanylglycine + H2O <=> L-alanine + Glycine  (cytosol)
   Genes: (YEPA_RS10090 or YEPA_RS20940 or YEPA_RS18310) or YEPA_RS08400 or YEPA_RS13105 or YEPA_RS04480 or YEPA_RS17185 or YEPA_RS02150

5. Hydrolysis of L-alanyl-L-histidine (ALAHIS1c), EC 3.4.11.23
   L-alanyl-L-histidine + H2O <=> L-alanine + L-histidine  (cytosol)
   Genes: (YEPA_RS10090 or YEPA_RS20940 or YEPA_RS18310) or YEPA_RS08400 or YEPA_RS13105 or YEPA_RS04480 or YEPA_RS17185 or YEPA_RS02150

6. Hydrolysis of L-alanyl-L-leucine (ALALEU1c), EC 3.4.11.23
   L-alanyl-L-leucine + H2O <=> L-alanine + L-leucine  (cytosol)
   Genes: (YEPA_RS18310 or YEPA_RS20940 or YEPA_RS10090) or YEPA_RS08400 or YEPA_RS13105 or YEPA_RS04480 or YEPA_RS17185 or YEPA_RS02150

7. Hydrolysis of L-alanyl-L-threonine (ALATHR1c), EC 3.4.11.23
   L-alanyl-L-threonine + H2O <=> L-alanine + L-threonine  (cytosol)
   Genes: (YEPA_RS20940 or YEPA_RS18310 or YEPA_RS10090) or YEPA_RS08400 or YEPA_RS13105 or YEPA_RS04480 or YEPA_RS17185 or YEPA_RS02150

8. Hydrolysis of L-methionyl-L-alanine (METALA1c), EC 3.4.11.23
   H2O + L-methionyl-L-alanine <=> L-alanine + L-methionine  (cytosol)
   Genes: (YEPA_RS20940 or YEPA_RS18310 or YEPA_RS10090) or YEPA_RS08400 or YEPA_RS13105 or YEPA_RS04480 or YEPA_RS17185 or YEPA_RS02150

9. Hydrolysis of Glycyl-L-methionine (GLYMET1c), EC 3.4.11.23
   Glycyl-L-methionine + H2O <=> Glycine + L-methionine  (cytosol)
   Genes: (YEPA_RS10090 or YEPA_RS20940 or YEPA_RS18310) or YEPA_RS08400 or YEPA_RS13105 or YEPA_RS04480 or YEPA_RS17185 or YEPA_RS02150

10. Hydrolysis of Glycyl-L-asparagine (GLYASN1c), EC 3.4.11.23
   Glycyl-L-asparagine + H2O <=> L-asparagine + Glycine  (cytosol)
   Genes: (YEPA_RS18310 or YEPA_RS20940 or YEPA_RS10090) or YEPA_RS08400 or YEPA_RS13105 or YEPA_RS04480 or YEPA_RS17185 or YEPA_RS02150

11. Hydrolysis of Glycyl-L-aspartate (GLYASP1c), EC 3.4.11.23
   Glycyl-L-aspartate + H2O <=> L-aspartate + Glycine  (cytosol)
   Genes: (YEPA_RS20940 or YEPA_RS18310 or YEPA_RS10090) or YEPA_RS08400 or YEPA_RS13105 or YEPA_RS04480 or YEPA_RS17185 or YEPA_RS02150

12. Hydrolysis of Glycyl-L-glutamine (GLYGLN1c), EC 3.4.11.23
   Glycyl-L-glutamine + H2O <=> L-glutamine + Glycine  (cytosol)
   Genes: (YEPA_RS20940 or YEPA_RS18310 or YEPA_RS10090) or YEPA_RS08400 or YEPA_RS13105 or YEPA_RS04480 or YEPA_RS17185 or YEPA_RS02150

13. Hydrolysis of Glycyl-L-glutamate (GLYGLU1c), EC 3.4.11.23
   Glycyl-L-glutamate + H2O <=> L-glutamate + Glycine  (cytosol)
   Genes: (YEPA_RS20940 or YEPA_RS18310 or YEPA_RS10090) or YEPA_RS08400 or YEPA_RS13105 or YEPA_RS04480 or YEPA_RS17185 or YEPA_RS02150

14. Hydrolysis of Glycylleucine (GLYLEUHYDROc), EC 3.4.11.2
   Glycylleucine + H2O <=> Glycine + L-leucine  (cytosol)
   Genes: (YEPA_RS20940 or YEPA_RS18310 or YEPA_RS10090) or YEPA_RS08400 or YEPA_RS13105 or YEPA_RS04480 or YEPA_RS17185 or YEPA_RS02150

15. Hydrolysis of Glycylphenylalanine (GLYPHEHYc), EC 3.4.11.2
   Glycylphenylalanine + H2O <=> Glycine + L-phenylalanine  (cytosol)
   Genes: (YEPA_RS10090 or YEPA_RS20940 or YEPA_RS18310) or YEPA_RS08400 or YEPA_RS13105 or YEPA_RS04480 or YEPA_RS17185 or YEPA_RS02150

16. Hydrolysis of Prolylglycine (GLYPROPRO1c), EC 3.4.13.18
   Glycylproline + H2O <=> Glycine + L-proline  (cytosol)
   Genes: (YEPA_RS10090 or YEPA_RS18310 or YEPA_RS20940) or YEPA_RS08400 or YEPA_RS13105 or YEPA_RS04480 or YEPA_RS17185 or YEPA_RS02150

17. Hydrolysis of Glycyl-L-tyrosine (GLYTYR1c), EC 3.4.11.23
   Glycyl-L-tyrosine + H2O <=> Glycine + L-tyrosine  (cytosol)
   Genes: (YEPA_RS18310 or YEPA_RS20940 or YEPA_RS10090) or YEPA_RS08400 or YEPA_RS13105 or YEPA_RS04480 or YEPA_RS17185 or YEPA_RS02150

18. Gly-Cys aminopeptidase (AMPTASEGC)
   Gly-Cys + H2O => L-cysteine + Glycine  (cytosol)
   Genes: (YEPA_RS20940 or YEPA_RS18310 or YEPA_RS10090) or YEPA_RS08400 or YEPA_RS13105 or YEPA_RS04480 or YEPA_RS17185 or YEPA_RS02150